Path2Models BMID000000141391: Xylene degradation
Organism: Rhodobacter capsulatus (strain ATCC BAA-309 / NBRC 16581 / SB1003)
5 reactions and 5 genes.
The model assigns no subsystems; reactions are grouped by the KEGG pathway of their KEGG reaction, so a group may be only a fragment of its pathway. Arrows are two-way because the pipeline did not curate directions.

1. propanal:NAD+ oxidoreductase (CoA-acylating), EC 1.2.1.10, 1.2.1.27
   H(+) + NADH(2-) + propionyl-CoA(4-) <=> CoA + NAD(+) + propanal  (intracellular)
   Genes: RCAP_RS10895
   KEGG R09097

2. R05247, EC 1.13.11.-, 1.14.12.-
   H(+) + NADH(2-) + dioxygen + p-cumate <=> cis-5,6-dihydroxy-4-isopropylcyclohexa-1,3-dienecarboxylate + NAD(+)  (intracellular)
   Genes: RCAP_RS16880
   KEGG R05247

3. acetaldehyde:NAD+ oxidoreductase (CoA-acetylating), EC 1.2.1.10
   H(+) + NADH(2-) + acetyl-CoA(4-) <=> CoA + acetaldehyde + NAD(+)  (intracellular)
   Genes: MetaCyc_GJIY_291_MONOMER or MetaCyc_GJIY_555_MONOMER or MetaCyc_GJIY_1396_MONOMER
   KEGG R00228

4. R05298, EC 4.1.3.-, 4.1.3.39
   pyruvate + propanal <=> 4-hydroxy-2-oxohexanoate  (intracellular)
   KEGG R05298

5. R05297, EC 4.2.1.132, 4.2.1.80
   2-Hydroxy-cis-hex-2,4-dienoate + H2O <=> 4-hydroxy-2-oxohexanoate  (intracellular)
   KEGG R05297, R05864